One subsystem of AGORA2 Campylobacter jejuni subsp jejuni IA3902, a genome-scale metabolic model of Campylobacter jejuni subsp jejuni IA3902, version 2.01: 3 reactions and 3 genes.

- 6,7-dihydrobiopterin + H+ + NADH -> NAD+ + 5,6,7,8-tetrahydrobiopterin in the cytosol. 6, 7-Dihydropteridine Reductase (EC 1.5.1.34), encoded by CJSA_RS05300 or CJSA_RS05305. MetaNetX MNXR97436.
- GTP + H2O -> 7,8-dihydroneopterin 3-triphosphate(4-) + Formate + H+ in the cytosol. GTP Cyclohydrolase I (EC 3.5.4.16), encoded by 567106.3.191_1.peg. Rhea 17476; KEGG R00424; MetaNetX MNXR100453.
- 6,7-dihydrobiopterin + H+ + NADPH -> NADP+ + 5,6,7,8-tetrahydrobiopterin in the cytosol. NADPH:6, 7-Dihydropteridine Oxidoreductase Ec:1.5.1.34, encoded by CJSA_RS05305 or CJSA_RS05300. MetaNetX MNXR105334.

Genes: CJSA_RS05300, CJSA_RS05305, 567106.3.191_1.peg

Subsystem: Tetrahydrobiopterin metabolism